# Pentose and glucuronate interconversions - Bacillus amyloliquefaciens LL3
KEGG pathway bql00040
Organism: Bacillus amyloliquefaciens LL3 (Prokaryotes > Bacteria > Bacilli > Bacillus)
Derived from the reference map by orthology, which does not show that the pathway is active here.
Class: Metabolism > Carbohydrate metabolism

[Reactions]
* UDP-glucose <=> UDP-glucuronate. UDP-glucose + H2O + 2 NAD+ <=> UDP-glucuronate + 2 NADH + 2 H+ (R00286, EC 1.1.1.22). Catalysed by UDPglucose 6-dehydrogenase: tuaD (LL3_03693), ywqF (LL3_03769).
* Xylitol <=> D-Xylulose. Xylitol + NAD+ <=> D-Xylulose + NADH + H+ (R01896, EC 1.1.1.14). Catalysed by L-iditol 2-dehydrogenase: gutB (LL3_00649).
* D-Xylulose <=> D-Xylulose 5-phosphate. ATP + D-Xylulose <=> ADP + D-Xylulose 5-phosphate (R01639, EC 2.7.1.17). Catalysed by xylulokinase: xylB (LL3_01920).
* D-Glucose 1-phosphate => UDP-glucose. UTP + D-Glucose 1-phosphate <=> Diphosphate + UDP-glucose (R00289, EC 2.7.7.9). Catalysed by UTP--glucose-1-phosphate uridylyltransferase: yngB (LL3_02016), gtaB (LL3_03703).
* D-Altronate => 2-Dehydro-3-deoxy-D-gluconate. D-Altronate <=> 2-Dehydro-3-deoxy-D-gluconate + H2O (R01540, EC 4.2.1.7). Catalysed by altronate hydrolase: uxaA (LL3_01330).
* D-Xylose <=> D-Xylulose (R01432, EC 5.3.1.5). Catalysed by xylose isomerase: xylA (LL3_01919).
* D-Xylulose <=> D-Lyxose (R01898, EC 5.3.1.15). Catalysed by D-lyxose ketol-isomerase: LL3_00404.
* Pectate => 4-(4-Deoxy-alpha-D-gluc-4-enuronosyl)-D-galacturonate. Pectate <=> 4-(4-Deoxy-alpha-D-gluc-4-enuronosyl)-D-galacturonate + Pectate (R02361, EC 4.2.2.2). Catalysed by pectate lyase: pel (LL3_00769).
* D-Ribulose 5-phosphate <=> D-Xylulose 5-phosphate (R01529, EC 5.1.3.1). Catalysed by ribulose-phosphate 3-epimerase: rpe (LL3_01739).
* D-Ribulose <=> D-Ribulose 5-phosphate. ATP + D-Ribulose <=> ADP + D-Ribulose 5-phosphate (R01526, EC 2.7.1.16). Catalysed by L-ribulokinase: araB (LL3_02968).
* L-Arabinose <=> L-Ribulose (R01761, EC 5.3.1.4). Catalysed by L-arabinose isomerase: araA (LL3_02969).
* L-Ribulose <=> L-Ribulose 5-phosphate. ATP + L-Ribulose <=> ADP + L-Ribulose 5-phosphate (R02439, EC 2.7.1.16). Catalysed by L-ribulokinase: araB.
* L-Ribulose 5-phosphate <=> D-Xylulose 5-phosphate (R05850, EC 5.1.3.4). Catalysed by L-ribulose-5-phosphate 4-epimerase: araD (LL3_02967).
